Path2Models BMID000000142430: Folate biosynthesis
Organism: Helicobacter pylori OK310
19 reactions and 13 genes.
The model assigns no subsystems; reactions are grouped by the KEGG pathway of their KEGG reaction, so a group may be only a fragment of its pathway. Arrows are two-way because the pipeline did not curate directions.

reaction | equation | compartment | EC | gene rule | PMID
chorismate:L-glutamine aminotransferase | chorismate(2-) + L-glutamine zwitterion <-> 4-amino-4-deoxychorismate(1-) + L-glutamate | intracellular | 2.6.1.85 | HPOK310_0299 | -
4-amino-4-deoxychorismate pyruvate-lyase | H(+) + pyruvate + 4-aminobenzoate <-> 4-amino-4-deoxychorismate(1-) | intracellular | 4.1.3.38 | HPOK310_0299 | -
Tetrahydrofolyl-[Glu](n):L-glutamate gamma-ligase (ADP-forming) | Tetrahydrofolyl-[Glu](n) + ATP + L-glutamate <-> Tetrahydrofolyl-[Glu](n) + ADP + phosphate | intracellular | 6.3.2.17 | HPOK310_1453 | -
Tetrahydrofolate:L-glutamate gamma-ligase (ADP-forming) | ATP + (6S)-5,6,7,8-tetrahydrofolate + L-glutamate <-> a tetrahydrofolate-glutamate + ADP + phosphate | intracellular | 6.3.2.17 | HPOK310_1453 | -
7,8-dihydropteroate:L-glutamate ligase (ADP-forming) | H(+) + dihydrofolate(2-) + ADP + phosphate <-> ATP + L-glutamate + 7,8-dihydropteroate | intracellular | 6.3.2.12, 6.3.2.17 | HPOK310_1453 | -
2-amino-4-hydroxy-6-hydroxymethyl-7,8-dihydropteridine-diphosphate:4-aminobenzoate 2-amino-4-hydroxydihydropteridine-6-methenyltransferase | 2-Amino-4-hydroxy-6-hydroxymethyl-7,8-dihydropteridine diphosphate + 4-aminobenzoate <-> diphosphate(3-) + 7,8-dihydropteroate | intracellular | 2.5.1.15 | HPOK310_1125 | -
2-amino-4-hydroxy-6-hydroxymethyl-7,8-dihydropteridine:4-aminobenzoate 2-amino-4-hydroxydihydropteridine-6-methenyltransferase | H2O + 7,8-dihydropteroate <-> 4-aminobenzoate + 2-amino-6-(hydroxymethyl)-7,8-dihydropteridin-4-ol | intracellular | 2.5.1.15 | HPOK310_1125 | -
ATP:2-amino-4-hydroxy-6-hydroxymethyl-7,8-dihydropteridine 6'-pyrophosphotransferase | H(+) + 2-Amino-4-hydroxy-6-hydroxymethyl-7,8-dihydropteridine diphosphate + AMP <-> ATP + 2-amino-6-(hydroxymethyl)-7,8-dihydropteridin-4-ol | intracellular | 2.7.6.3 | HPOK310_0414 | -
2-amino-4-hydroxy-6-(D-erythro-1,2,3-trihydroxypropyl)-7,8-dihydropteridine glycolaldehyde-lyase | 7,8-dihydroneopterin <-> glycolaldehyde + 2-amino-6-(hydroxymethyl)-7,8-dihydropteridin-4-ol | intracellular | 4.1.2.25 | HPOK310_1360 | -
GTP 8,9-lyase (cyclic pyranopterin monophosphate-forming) | H2O + GTP <-> diphosphate(3-) + cyclic pyranopterin monophosphate hydrate | intracellular | 4.1.99.18 | HPOK310_0547 or HPOK310_0576 | -
R09395 | cyclic pyranopterin monophosphate hydrate + 2 a sulfur acceptor <-> Molybdopterin | intracellular | - | HPOK310_0544 or HPOK310_0545 | -
GTP 8,9-hydrolase | H(+) + H2O + GTP <-> Formamidopyrimidine nucleoside triphosphate | intracellular | 3.5.4.16 | HPOK310_0878 | -
formamidopyrimidine nucleoside triphosphate amidohydrolase | H2O + Formamidopyrimidine nucleoside triphosphate <-> 2 H(+) + formate + triaminopyrimidine triphosphate | intracellular | 3.5.4.16 | HPOK310_0878 | -
2,5-Diaminopyrimidine nucleoside triphosphate mutase | H(+) + triaminopyrimidine triphosphate <-> 2,5-Diamino-6-(5'-triphosphoryl-3',4'-trihydroxy-2'-oxopentyl)- amino-4-oxopyrimidine | intracellular | 3.5.4.16 | HPOK310_0878 | -
2-Amino-4-hydroxy-6-(erythro-1,2,3-trihydroxypropyl) dihydropteridine triphosphate hydrolase | H(+) + H2O + 7,8-dihydroneopterin 3'-triphosphate(4-) <-> 2,5-Diamino-6-(5'-triphosphoryl-3',4'-trihydroxy-2'-oxopentyl)- amino-4-oxopyrimidine | intracellular | 3.5.4.16 | HPOK310_0878 | -
7-carboxy-7-carbaguanine:ammonia ligase (ADP-forming) | H(+) + H2O + 7-cyano-7-deazaguanine + ADP + phosphate <-> NH4(+) + ATP + 7-carboxy-7-deazaguanine | intracellular | 6.3.4.20 | HPOK310_0634 | -
7-aminomethyl-7-carbaguanine:NADP+ oxidoreductase | 3 H(+) + 7-cyano-7-deazaguanine + 2 NADPH <-> 7-ammoniomethyl-7-deazaguanine + 2 NADP(+) | intracellular | 1.7.1.13 | HPOK310_1261 | -
2-amino-4-hydroxy-6-(erythro-1,2,3-trihydroxypropyl) dihydropteridine triphosphate lyase | H(+) + triphosphate(4-) + 6-pyruvoyl-5,6,7,8-tetrahydropterin <-> H(+) + 7,8-dihydroneopterin 3'-triphosphate(4-) | intracellular | 4.2.3.12 | HPOK310_0882 | -
7,8-dihydroneopterin 3'-triphosphate acetaldehyde-lyase (6-carboxy-5,6,7,8-tetrahydropterin and triphosphate-forming) | H(+) + H2O + 7,8-dihydroneopterin 3'-triphosphate(4-) <-> 2 H(+) + 6-carboxy-5,6,7,8-tetrahydropterin + triphosphate(4-) + acetaldehyde | intracellular | 4.1.2.50 | HPOK310_0882 | -

Genes: HPOK310_0299, HPOK310_1453, HPOK310_1125, HPOK310_0414, HPOK310_1360, HPOK310_0878, HPOK310_0882, HPOK310_0547, HPOK310_0576, HPOK310_0544, HPOK310_0545, HPOK310_0634, HPOK310_1261